Transport, Inner Membrane in Nevskia ramosa DSM 11499
Subsystem of EMBL GEMs Nevskia ramosa DSM 11499, a genome-scale metabolic model of Nevskia ramosa DSM 11499. It holds 119 reactions and 29 genes.
The model file names no subsystems; reactions are grouped by the subsystem or pathway that their identifiers have in BiGG, VMH, KEGG or MetaCyc, so a group may be only a fragment of its pathway.

1. 2-Acyl-sn-glycero-3-phosphoethanolamine (n-C12:0) transporter via facilitated diffusion (periplasm)
   2-Acyl-sn-glycero-3-phosphoethanolamine (n-C12:0) [periplasm] -> 2-Acyl-sn-glycero-3-phosphoethanolamine (n-C12:0) [cytosol]

2. 2-Acyl-sn-glycero-3-phosphoethanolamine (n-C14:0) transporter via facilitated diffusion (periplasm)
   2-Acyl-sn-glycero-3-phosphoethanolamine (n-C14:0) [periplasm] -> 2-Acyl-sn-glycero-3-phosphoethanolamine (n-C14:0) [cytosol]

3. 2-Acyl-sn-glycero-3-phosphoethanolamine (n-C14:1) transporter via facilitated diffusion (periplasm)
   2-Acyl-sn-glycero-3-phosphoethanolamine (n-C14:1) [periplasm] -> 2-Acyl-sn-glycero-3-phosphoethanolamine (n-C14:1) [cytosol]

4. 2-Acyl-sn-glycero-3-phosphoethanolamine (n-C16:0) transporter via facilitated diffusion (periplasm)
   2-Acyl-sn-glycero-3-phosphoethanolamine (n-C16:0) [periplasm] -> 2-Acyl-sn-glycero-3-phosphoethanolamine (n-C16:0) [cytosol]

5. 2-Acyl-sn-glycero-3-phosphoethanolamine (n-C16:1) transporter via facilitated diffusion (periplasm)
   2-Acyl-sn-glycero-3-phosphoethanolamine (n-C16:1) [periplasm] -> 2-Acyl-sn-glycero-3-phosphoethanolamine (n-C16:1) [cytosol]

6. 2-Acyl-sn-glycero-3-phosphoethanolamine (n-C18:0) transporter via facilitated diffusion (periplasm)
   2-Acyl-sn-glycero-3-phosphoethanolamine (n-C18:0) [periplasm] -> 2-Acyl-sn-glycero-3-phosphoethanolamine (n-C18:0) [cytosol]

7. 2-Acyl-sn-glycero-3-phosphoethanolamine (n-C18:1) transporter via facilitated diffusion (periplasm)
   2-Acyl-sn-glycero-3-phosphoethanolamine (n-C18:1) [periplasm] -> 2-Acyl-sn-glycero-3-phosphoethanolamine (n-C18:1) [cytosol]

8. 2-Acyl-sn-glycero-3-phosphoglycerol (n-C12:0) transporter via facilitated diffusion (periplasm)
   2-Acyl-sn-glycero-3-phosphoglycerol (n-C12:0) [periplasm] -> 2-Acyl-sn-glycero-3-phosphoglycerol (n-C12:0) [cytosol]

9. 2-Acyl-sn-glycero-3-phosphoglycerol (n-C14:0) transporter via facilitated diffusion (periplasm)
   2-Acyl-sn-glycero-3-phosphoglycerol (n-C14:0) [periplasm] -> 2-Acyl-sn-glycero-3-phosphoglycerol (n-C14:0) [cytosol]

10. 2-Acyl-sn-glycero-3-phosphoglycerol (n-C14:1) transporter via facilitated diffusion (periplasm)
   2-Acyl-sn-glycero-3-phosphoglycerol (n-C14:1) [periplasm] -> 2-Acyl-sn-glycero-3-phosphoglycerol (n-C14:1) [cytosol]

11. 2-Acyl-sn-glycero-3-phosphoglycerol (n-C16:0) transporter via facilitated diffusion (periplasm)
   2-Acyl-sn-glycero-3-phosphoglycerol (n-C16:0) [periplasm] -> 2-Acyl-sn-glycero-3-phosphoglycerol (n-C16:0) [cytosol]

12. 2-Acyl-sn-glycero-3-phosphoglycerol (n-C16:1) transporter via facilitated diffusion (periplasm)
   2-Acyl-sn-glycero-3-phosphoglycerol (n-C16:1) [periplasm] -> 2-Acyl-sn-glycero-3-phosphoglycerol (n-C16:1) [cytosol]

13. 2-Acyl-sn-glycero-3-phosphoglycerol (n-C18:0) transporter via facilitated diffusion (periplasm)
   2-Acyl-sn-glycero-3-phosphoglycerol (n-C18:0) [periplasm] -> 2-Acyl-sn-glycero-3-phosphoglycerol (n-C18:0) [cytosol]

14. 2-Acyl-sn-glycero-3-phosphoglycerol (n-C18:1) transporter via facilitated diffusion (periplasm)
   2-Acyl-sn-glycero-3-phosphoglycerol (n-C18:1) [periplasm] -> 2-Acyl-sn-glycero-3-phosphoglycerol (n-C18:1) [cytosol]

15. D Glycerate 2 phosphate phosphate antiporter periplasm
   Phosphate [cytosol] + D-Glycerate 2-phosphate [periplasm] -> D-Glycerate 2-phosphate [cytosol] + Phosphate [periplasm]

16. 3,4DHBZ1t LPAREN pp RPAREN
   H+ [periplasm] + 3,4-Dihydroxybenzoate [periplasm] <-> H+ [cytosol] + 3,4-Dihydroxybenzoate [cytosol]
   Genes: WP_084711577.1

17. 3OXOADPt LPAREN pp RPAREN
   H+ [periplasm] + 3-Oxoadipate [periplasm] <-> H+ [cytosol] + 3-Oxoadipate [cytosol]

18. 3 Phospho D glycerate phosphate antiporter periplasm
   Phosphate [cytosol] + 3-Phospho-D-glycerate [periplasm] -> 3-Phospho-D-glycerate [cytosol] + Phosphate [periplasm]

19. 4-hydroxybenzoaldehyde transport in via proton symport  (periplasm)
   H+ [periplasm] + 4-Hydroxybenzaldehyde [periplasm] -> H+ [cytosol] + 4-Hydroxybenzaldehyde [cytosol]

20. 4 hydroxyphenylacetate transport in via proton symport periplasm
   H+ [periplasm] + 4-Hydroxyphenylacetate [periplasm] -> H+ [cytosol] + 4-Hydroxyphenylacetate [cytosol]
   Genes: WP_022977959.1

21. 4-hydroxy-L-threonine transport
   H+ [periplasm] + 4-Hydroxy-L-threonine [periplasm] <-> 4-Hydroxy-L-threonine [cytosol] + H+ [cytosol]

22. Cisaconitate transport periplasm
   Cis-Aconitate [periplasm] -> Cis-Aconitate [cytosol]

23. Acetate reversible transport via proton symport (periplasm)
   Acetate [periplasm] + H+ [periplasm] <-> Acetate [cytosol] + H+ [cytosol]
   Genes: WP_022976473.1

24. Na+/Acetate symport (periplasm)
   Acetate [periplasm] + Sodium [periplasm] <-> Acetate [cytosol] + Sodium [cytosol]
   Genes: WP_028475670.1

25. Adenosine transport in via proton symport (periplasm)
   Adenosine [periplasm] + H+ [periplasm] <-> Adenosine [cytosol] + H+ [cytosol]

26. 2-oxoglutarate reversible transport via symport (periplasm)
   2-Oxoglutarate [periplasm] + H+ [periplasm] <-> 2-Oxoglutarate [cytosol] + H+ [cytosol]
   Genes: WP_022977225.1

27. Aspartate transport via proton symport (2 H) (periplasm)
   L-Aspartate [periplasm] + 2 H+ [periplasm] -> L-Aspartate [cytosol] + 2 H+ [cytosol]
   Genes: WP_022976473.1

28. L-aspartate transport in via proton symport (periplasm)
   L-Aspartate [periplasm] + H+ [periplasm] -> L-Aspartate [cytosol] + H+ [cytosol]
   Genes: WP_022977093.1

29. Butanol transport via proton symport (periplasm)
   H+ [periplasm] + Butanol [periplasm] <-> H+ [cytosol] + Butanol [cytosol]

30. Butyrate transport via proton symport, reversible (periplasm)
   Butyrate (n-C4:0) [periplasm] + H+ [periplasm] <-> Butyrate (n-C4:0) [cytosol] + H+ [cytosol]
   Genes: WP_022977224.1

31. Benzoate transport in via proton symport (periplasm)
   H+ [periplasm] + Benzoate [periplasm] -> H+ [cytosol] + Benzoate [cytosol]
   Genes: WP_022976473.1 or WP_084711577.1

32. CO2 transporter via diffusion (periplasm)
   CO2 [periplasm] <-> CO2 [cytosol]
   Genes: none (spontaneous)

33. P-cresol transport out via proton antiport (periplasm)
   P-Cresol [cytosol] + H+ [periplasm] -> H+ [cytosol] + P-Cresol [periplasm]

34. Chromate transport via ABC system (periplasm)
   ATP [cytosol] + H2O [cytosol] + Chromate [periplasm] -> ADP [cytosol] + H+ [cytosol] + Phosphate [cytosol] + Chromate [cytosol]
   Genes: WP_022978667.1 and WP_022978668.1 and WP_022978669.1 and WP_022978671.1

35. L-cysteine export via facilitated transport
   L-Cysteine [cytosol] -> L-Cysteine [periplasm]
   Genes: WP_022975206.1

36. Cytidine transport in via proton symport (periplasm)
   Cytidine [periplasm] + H+ [periplasm] <-> Cytidine [cytosol] + H+ [cytosol]

37. D-alanine transport in via proton symport (periplasm)
   D-Alanine [periplasm] + H+ [periplasm] -> D-Alanine [cytosol] + H+ [cytosol]

38. Deoxy D ribose transport via proton symport periplasm
   H+ [periplasm] + Deoxyribose [periplasm] <-> H+ [cytosol] + Deoxyribose [cytosol]

39. Ethanol reversible transport via diffusion (periplasm)
   Ethanol [periplasm] <-> Ethanol [cytosol]
   Genes: none (spontaneous)

40. Fatty-acid--CoA ligase (isobutanoate transport via vectoral Co-A coupling)
   ATP [cytosol] + CoA [cytosol] + H+ [periplasm] + Isobutyrate [periplasm] -> AMP [cytosol] + H+ [cytosol] + Diphosphate [cytosol] + Isobutyryl-CoA [cytosol]

41. Iron (II) transport via ABC system (GTP) (periplasm)
   GTP [cytosol] + H2O [cytosol] + Fe2+ [periplasm] -> Fe2+ [cytosol] + GDP [cytosol] + H+ [cytosol] + Phosphate [cytosol]
   Genes: WP_022975078.1

42. Iron (III) transport via ABC system (GTP) (periplasm)
   GTP [cytosol] + H2O [cytosol] + Fe3+ [periplasm] -> Fe3+ [cytosol] + GDP [cytosol] + H+ [cytosol] + Phosphate [cytosol]
   Genes: WP_022975078.1

43. Enterochelin transport (secretion)
   Enterochelin [cytosol] + H+ [periplasm] -> H+ [cytosol] + Enterochelin [periplasm]
   Genes: WP_022978631.1

44. Formamide transport
   Formamide [cytosol] <-> Formamide [periplasm]

45. Fumarate transport via proton symport (2 H) (periplasm)
   Fumarate [periplasm] + 2 H+ [periplasm] -> Fumarate [cytosol] + 2 H+ [cytosol]
   Genes: WP_022976473.1

46. Sn-glycerol-3-phosphoethanolamine transport via ABC system (periplasm)
   ATP [cytosol] + H2O [cytosol] + Sn-Glycero-3-phosphoethanolamine [periplasm] -> ADP [cytosol] + Sn-Glycero-3-phosphoethanolamine [cytosol] + H+ [cytosol] + Phosphate [cytosol]

47. Sn-glycerol-3-phosphoglycerol transport via ABC system (periplasm)
   ATP [cytosol] + H2O [cytosol] + Glycerophosphoglycerol [periplasm] -> ADP [cytosol] + Glycerophosphoglycerol [cytosol] + H+ [cytosol] + Phosphate [cytosol]

48. L-glutamate transport via proton symport, reversible (periplasm)
   L-Glutamate [periplasm] + H+ [periplasm] <-> L-Glutamate [cytosol] + H+ [cytosol]
   Genes: WP_022977093.1

49. Glycerol-3-phosphate : phosphate antiporter (periplasm)
   Phosphate [cytosol] + Glycerol 3-phosphate [periplasm] -> Glycerol 3-phosphate [cytosol] + Phosphate [periplasm]

50. Glycolate transport via sodium symport (periplasm)
   Glycolate [periplasm] + Sodium [periplasm] -> Glycolate [cytosol] + Sodium [cytosol]
   Genes: WP_028475670.1

51. Glycerol transport via channel (periplasm)
   Glycerol [cytosol] <-> Glycerol [periplasm]
   Genes: none (spontaneous)

52. H2O transport via diffusion (periplasm)
   H2O [periplasm] <-> H2O [cytosol]
   Genes: none (spontaneous)

53. 3-hydroxycinnamic acid transport via proton symport, reversible (periplasm)
   3-hydroxycinnamic acid [periplasm] + H+ [periplasm] <-> 3-hydroxycinnamic acid [cytosol] + H+ [cytosol]
   Genes: WP_084711577.1

54. Hexanoate transport via proton symport, reversible (periplasm)
   H+ [periplasm] + Hexanoate (n-C6:0) [periplasm] <-> H+ [cytosol] + Hexanoate (n-C6:0) [cytosol]
   Genes: WP_022977224.1

55. 3-(3-hydroxyphenyl)propionate transport via proton symport, reversible (periplasm)
   3-(3-hydroxy-phenyl)propionate [periplasm] + H+ [periplasm] <-> 3-(3-hydroxy-phenyl)propionate [cytosol] + H+ [cytosol]
   Genes: WP_084711577.1

56. ICITt kt
   H+ [periplasm] + Isocitrate [periplasm] <-> H+ [cytosol] + Isocitrate [cytosol]

57. L-isoleucine reversible transport via proton symport (periplasm)
   H+ [periplasm] + L-Isoleucine [periplasm] <-> H+ [cytosol] + L-Isoleucine [cytosol]

58. Inosine transport in via proton symport (periplasm)
   H+ [periplasm] + Inosine [periplasm] <-> H+ [cytosol] + Inosine [cytosol]

59. KDO(2)-lipid IV A transport via ABC system (periplasm)
   ATP [cytosol] + H2O [cytosol] + KDO(2)-lipid IV(A) [cytosol] -> ADP [cytosol] + H+ [cytosol] + Phosphate [cytosol] + KDO(2)-lipid IV(A) [periplasm]
   Genes: WP_022977739.1 or WP_028475770.1

60. Lactose transport via proton aniport (periplasm)
   Lactose [cytosol] + H+ [periplasm] -> H+ [cytosol] + Lactose [periplasm]
   Genes: WP_022976433.1

61. Malate transport via proton symport (2 H) (periplasm)
   2 H+ [periplasm] + L-Malate [periplasm] -> 2 H+ [cytosol] + L-Malate [cytosol]
   Genes: WP_022976473.1

62. Methanol reversible transport via diffusion (periplasm)
   Methanol [periplasm] <-> Methanol [cytosol]
   Genes: none (spontaneous)

63. XYLtpp
   M-Xylene [periplasm] <-> M-Xylene [cytosol]

64. Oxaloacetate transport via proton symport 2 H  periplasm
   2 H+ [periplasm] + Oxaloacetate [periplasm] -> 2 H+ [cytosol] + Oxaloacetate [cytosol]
   Genes: WP_022976473.1

65. Orotate transport via proton symport (2 H) (periplasm)
   2 H+ [periplasm] + Orotate [periplasm] -> 2 H+ [cytosol] + Orotate [cytosol]
   Genes: WP_022976473.1

66. Oxalate:Formate antiporter (periplasm)
   Formate [cytosol] + Oxalate [periplasm] <-> Oxalate [cytosol] + Formate [periplasm]

67. Phosphatidate transport via ABC system (n-C12:0, periplasm)
   ATP [cytosol] + H2O [cytosol] + 1,2-didodecanoyl-sn-glycerol 3-phosphate [cytosol] -> ADP [cytosol] + H+ [cytosol] + Phosphate [cytosol] + 1,2-didodecanoyl-sn-glycerol 3-phosphate [periplasm]
   Genes: WP_022977739.1 or WP_028475770.1

68. Phosphatidate transport via ABC system (n-C14:0, periplasm)
   ATP [cytosol] + H2O [cytosol] + 1,2-ditetradecanoyl-sn-glycerol 3-phosphate [cytosol] -> ADP [cytosol] + H+ [cytosol] + Phosphate [cytosol] + 1,2-ditetradecanoyl-sn-glycerol 3-phosphate [periplasm]
   Genes: WP_022977739.1 or WP_028475770.1

69. Phosphatidate transport via ABC system (n-C14:1, periplasm)
   ATP [cytosol] + H2O [cytosol] + 1,2-ditetradec-7-enoyl-sn-glycerol 3-phosphate [cytosol] -> ADP [cytosol] + H+ [cytosol] + Phosphate [cytosol] + 1,2-ditetradec-7-enoyl-sn-glycerol 3-phosphate [periplasm]
   Genes: WP_022977739.1 or WP_028475770.1

70. Phosphatidate transport via ABC system (n-C16:0, periplasm)
   ATP [cytosol] + H2O [cytosol] + 1,2-dihexadecanoyl-sn-glycerol 3-phosphate [cytosol] -> ADP [cytosol] + H+ [cytosol] + Phosphate [cytosol] + 1,2-dihexadecanoyl-sn-glycerol 3-phosphate [periplasm]
   Genes: WP_022977739.1 or WP_028475770.1

71. Phosphatidate transport via ABC system (n-C16:1, periplasm)
   ATP [cytosol] + H2O [cytosol] + 1,2-dihexadec-9-enoyl-sn-glycerol 3-phosphate [cytosol] -> ADP [cytosol] + H+ [cytosol] + Phosphate [cytosol] + 1,2-dihexadec-9-enoyl-sn-glycerol 3-phosphate [periplasm]
   Genes: WP_022977739.1 or WP_028475770.1

72. Phosphatidate transport via ABC system (n-C18:0, periplasm)
   ATP [cytosol] + H2O [cytosol] + 1,2-dioctadecanoyl-sn-glycerol 3-phosphate [cytosol] -> ADP [cytosol] + H+ [cytosol] + Phosphate [cytosol] + 1,2-dioctadecanoyl-sn-glycerol 3-phosphate [periplasm]
   Genes: WP_022977739.1 or WP_028475770.1

73. Phosphatidate transport via ABC system (n-C18:1, periplasm)
   ATP [cytosol] + H2O [cytosol] + 1,2-dioctadec-11-enoyl-sn-glycerol 3-phosphate [cytosol] -> ADP [cytosol] + H+ [cytosol] + Phosphate [cytosol] + 1,2-dioctadec-11-enoyl-sn-glycerol 3-phosphate [periplasm]
   Genes: WP_022977739.1 or WP_028475770.1

74. Phenylacetic acid transport via sodium symport MSF
   Sodium [periplasm] + Phenylacetic acid [periplasm] <-> Sodium [cytosol] + Phenylacetic acid [cytosol]
   Genes: WP_028475670.1

75. Phosphatidylethanolamine transport via ABC system (n-C12:0, periplasm)
   ATP [cytosol] + H2O [cytosol] + Phosphatidylethanolamine (didodecanoyl, n-C12:0) [cytosol] -> ADP [cytosol] + H+ [cytosol] + Phosphate [cytosol] + Phosphatidylethanolamine (didodecanoyl, n-C12:0) [periplasm]
   Genes: WP_022977739.1 or WP_028475414.1 or WP_028475770.1

76. Phosphatidylethanolamine transport via ABC system (n-C14:0, periplasm)
   ATP [cytosol] + H2O [cytosol] + Phosphatidylethanolamine (ditetradecanoyl, n-C14:0) [cytosol] -> ADP [cytosol] + H+ [cytosol] + Phosphate [cytosol] + Phosphatidylethanolamine (ditetradecanoyl, n-C14:0) [periplasm]
   Genes: WP_022977739.1 or WP_028475770.1

77. Phosphatidylethanolamine transport via ABC system (n-C14:1, periplasm)
   ATP [cytosol] + H2O [cytosol] + Phosphatidylethanolamine (ditetradec-7-enoyl, n-C14:1) [cytosol] -> ADP [cytosol] + H+ [cytosol] + Phosphate [cytosol] + Phosphatidylethanolamine (ditetradec-7-enoyl, n-C14:1) [periplasm]
   Genes: WP_022977739.1 or WP_028475770.1

78. Phosphatidylethanolamine transport via ABC system (n-C16:0, periplasm)
   ATP [cytosol] + H2O [cytosol] + Phosphatidylethanolamine (dihexadecanoyl, n-C16:0) [cytosol] -> ADP [cytosol] + H+ [cytosol] + Phosphate [cytosol] + Phosphatidylethanolamine (dihexadecanoyl, n-C16:0) [periplasm]
   Genes: WP_022977739.1 or WP_028475414.1 or WP_028475770.1

79. Phosphatidylethanolamine transport via ABC system (n-C16:1, periplasm)
   ATP [cytosol] + H2O [cytosol] + Phosphatidylethanolamine (dihexadec-9enoyl, n-C16:1) [cytosol] -> ADP [cytosol] + H+ [cytosol] + Phosphate [cytosol] + Phosphatidylethanolamine (dihexadec-9enoyl, n-C16:1) [periplasm]
   Genes: WP_022977739.1 or WP_028475414.1 or WP_028475770.1

80. Phosphatidylethanolamine transport via ABC system (n-C18:0, periplasm)
   ATP [cytosol] + H2O [cytosol] + Phosphatidylethanolamine (dioctadecanoyl, n-C18:0) [cytosol] -> ADP [cytosol] + H+ [cytosol] + Phosphate [cytosol] + Phosphatidylethanolamine (dioctadecanoyl, n-C18:0) [periplasm]
   Genes: WP_022977739.1 or WP_028475414.1 or WP_028475770.1

81. Phosphatidylethanolamine transport via ABC system (n-C18:1, periplasm)
   ATP [cytosol] + H2O [cytosol] + Phosphatidylethanolamine (dioctadec-11-enoyl, n-C18:1) [cytosol] -> ADP [cytosol] + H+ [cytosol] + Phosphate [cytosol] + Phosphatidylethanolamine (dioctadec-11-enoyl, n-C18:1) [periplasm]
   Genes: WP_022977739.1 or WP_028475414.1 or WP_028475770.1

82. Phosphatidylglycerol transport via ABC system (n-C12:0, periplasm)
   ATP [cytosol] + H2O [cytosol] + Phosphatidylglycerol (didodecanoyl, n-C12:0) [cytosol] -> ADP [cytosol] + H+ [cytosol] + Phosphate [cytosol] + Phosphatidylglycerol (didodecanoyl, n-C12:0) [periplasm]
   Genes: WP_022977739.1 or WP_028475770.1

83. Phosphatidylglycerol transport via ABC system (n-C14:0, periplasm)
   ATP [cytosol] + H2O [cytosol] + Phosphatidylglycerol (ditetradecanoyl, n-C14:0) [cytosol] -> ADP [cytosol] + H+ [cytosol] + Phosphate [cytosol] + Phosphatidylglycerol (ditetradecanoyl, n-C14:0) [periplasm]
   Genes: WP_022977739.1 or WP_028475770.1

84. Phosphatidylglycerol transport via ABC system (n-C14:1, periplasm)
   ATP [cytosol] + H2O [cytosol] + Phosphatidylglycerol (ditetradec-7-enoyl, n-C14:1) [cytosol] -> ADP [cytosol] + H+ [cytosol] + Phosphate [cytosol] + Phosphatidylglycerol (ditetradec-7-enoyl, n-C14:1) [periplasm]
   Genes: WP_022977739.1 or WP_028475770.1

85. Phosphatidylglycerol transport via ABC system (n-C16:0, periplasm)
   ATP [cytosol] + H2O [cytosol] + Phosphatidylglycerol (dihexadecanoyl, n-C16:0) [cytosol] -> ADP [cytosol] + H+ [cytosol] + Phosphate [cytosol] + Phosphatidylglycerol (dihexadecanoyl, n-C16:0) [periplasm]
   Genes: WP_022977739.1 or WP_028475770.1

86. Phosphatidylglycerol transport via ABC system (n-C16:1, periplasm)
   ATP [cytosol] + H2O [cytosol] + Phosphatidylglycerol (dihexadec-9-enoyl, n-C16:1) [cytosol] -> ADP [cytosol] + H+ [cytosol] + Phosphate [cytosol] + Phosphatidylglycerol (dihexadec-9-enoyl, n-C16:1) [periplasm]
   Genes: WP_022977739.1 or WP_028475770.1

87. Phosphatidylglycerol transport via ABC system (n-C18:0, periplasm)
   ATP [cytosol] + H2O [cytosol] + Phosphatidylglycerol (dioctadecanoyl, n-C18:0) [cytosol] -> ADP [cytosol] + H+ [cytosol] + Phosphate [cytosol] + Phosphatidylglycerol (dioctadecanoyl, n-C18:0) [periplasm]
   Genes: WP_022977739.1 or WP_028475770.1

88. Phosphatidylglycerol transport via ABC system (n-C18:1, periplasm)
   ATP [cytosol] + H2O [cytosol] + Phosphatidylglycerol (dioctadec-11-enoyl, n-C18:1) [cytosol] -> ADP [cytosol] + H+ [cytosol] + Phosphate [cytosol] + Phosphatidylglycerol (dioctadec-11-enoyl, n-C18:1) [periplasm]
   Genes: WP_022977739.1 or WP_028475770.1

89. Phosphatidylglycerophosphate transport via ABC system (n-C12:0, periplasm)
   ATP [cytosol] + H2O [cytosol] + Phosphatidylglycerophosphate (didodecanoyl, n-C12:0) [cytosol] -> ADP [cytosol] + H+ [cytosol] + Phosphate [cytosol] + Phosphatidylglycerophosphate (didodecanoyl, n-C12:0) [periplasm]
   Genes: WP_022977739.1 or WP_028475414.1 or WP_028475770.1

90. Phosphatidylglycerophosphate transport via ABC system (n-C14:0, periplasm)
   ATP [cytosol] + H2O [cytosol] + Phosphatidylglycerophosphate (ditetradecanoyl, n-C14:0) [cytosol] -> ADP [cytosol] + H+ [cytosol] + Phosphate [cytosol] + Phosphatidylglycerophosphate (ditetradecanoyl, n-C14:0) [periplasm]
   Genes: WP_022977739.1 or WP_028475770.1

91. Phosphatidylglycerophosphate transport via ABC system (n-C14:1, periplasm)
   ATP [cytosol] + H2O [cytosol] + Phosphatidylglycerophosphate (ditetradec-7-enoyl, n-C14:1) [cytosol] -> ADP [cytosol] + H+ [cytosol] + Phosphate [cytosol] + Phosphatidylglycerophosphate (ditetradec-7-enoyl, n-C14:1) [periplasm]
   Genes: WP_022977739.1 or WP_028475770.1

92. Phosphatidylglycerophosphate transport via ABC system (n-C16:0, periplasm)
   ATP [cytosol] + H2O [cytosol] + Phosphatidylglycerophosphate (dihexadecanoyl, n-C16:0) [cytosol] -> ADP [cytosol] + H+ [cytosol] + Phosphate [cytosol] + Phosphatidylglycerophosphate (dihexadecanoyl, n-C16:0) [periplasm]
   Genes: WP_022977739.1 or WP_028475414.1 or WP_028475770.1

93. Phosphatidylglycerophosphate transport via ABC system (n-C16:1, periplasm)
   ATP [cytosol] + H2O [cytosol] + Phosphatidylglycerophosphate (dihexadec-9-enoyl, n-C16:1) [cytosol] -> ADP [cytosol] + H+ [cytosol] + Phosphate [cytosol] + Phosphatidylglycerophosphate (dihexadec-9-enoyl, n-C16:1) [periplasm]
   Genes: WP_022977739.1 or WP_028475414.1 or WP_028475770.1

94. Phosphatidylglycerophosphate transport via ABC system (n-C18:0, periplasm)
   ATP [cytosol] + H2O [cytosol] + Phosphatidylglycerophosphate (dioctadecanoyl, n-C18:0) [cytosol] -> ADP [cytosol] + H+ [cytosol] + Phosphate [cytosol] + Phosphatidylglycerophosphate (dioctadecanoyl, n-C18:0) [periplasm]
   Genes: WP_022977739.1 or WP_028475414.1 or WP_028475770.1

95. Phosphatidylglycerophosphate transport via ABC system (n-C18:1, periplasm)
   ATP [cytosol] + H2O [cytosol] + Phosphatidylglycerophosphate (dioctadec-11-enoyl, n-C18:1) [cytosol] -> ADP [cytosol] + H+ [cytosol] + Phosphate [cytosol] + Phosphatidylglycerophosphate (dioctadec-11-enoyl, n-C18:1) [periplasm]
   Genes: WP_022977739.1 or WP_028475414.1 or WP_028475770.1

96. H+/Propionate symporter (periplasm)
   H+ [periplasm] + Propionate (n-C3:0) [periplasm] -> H+ [cytosol] + Propionate (n-C3:0) [cytosol]

97. Putrescine transport via ABC system (periplasm), EC 3.6.3.31
   ATP [cytosol] + H2O [cytosol] + Putrescine [periplasm] -> ADP [cytosol] + H+ [cytosol] + Phosphate [cytosol] + Putrescine [cytosol]
   Genes: WP_022978532.1

98. P XYLtpp
   P-methyltoluene [periplasm] <-> P-methyltoluene [cytosol]

99. D-ribose transport via ABC system (periplasm), EC 3.6.3.17
   ATP [cytosol] + H2O [cytosol] + D-Ribose [periplasm] -> ADP [cytosol] + H+ [cytosol] + Phosphate [cytosol] + D-Ribose [cytosol]
   Genes: WP_022975919.1

100. Salmochelin S4 transport via ABC system periplasm
   ATP [cytosol] + H2O [cytosol] + Salmochelin-S4 [cytosol] -> ADP [cytosol] + H+ [cytosol] + Phosphate [cytosol] + Salmochelin-S4 [periplasm]
   Genes: WP_022977236.1

101. Sulfite transport via ABC system (periplasm)
   ATP [cytosol] + H2O [cytosol] + Sulfite [periplasm] -> ADP [cytosol] + H+ [cytosol] + Phosphate [cytosol] + Sulfite [cytosol]
   Genes: WP_022978667.1 and WP_022978668.1 and WP_022978669.1 and WP_022978671.1

102. Taurine transport via ABC system (periplasm), EC 3.6.3.36
   ATP [cytosol] + H2O [cytosol] + Taurine [periplasm] -> ADP [cytosol] + H+ [cytosol] + Phosphate [cytosol] + Taurine [cytosol]

103. Toluene transport in via proton symport
   H+ [periplasm] + Toluene [periplasm] -> H+ [cytosol] + Toluene [cytosol]

104. UHBZ1t LPAREN pp RPAREN
   H+ [periplasm] + 4-Hydroxybenzoate [periplasm] <-> 4-Hydroxybenzoate [cytosol] + H+ [cytosol]
   Genes: WP_084711577.1

105. Uridine transport in via proton symport (periplasm)
   H+ [periplasm] + Uridine [periplasm] <-> H+ [cytosol] + Uridine [cytosol]

106. Vanillinproton symport transport
   H+ [periplasm] + Vanillin [periplasm] <-> H+ [cytosol] + Vanillin [cytosol]
   Genes: WP_022978111.1

107. Xanthosine transport via proton symport (periplasm)
   H+ [periplasm] + Xanthosine [periplasm] <-> H+ [cytosol] + Xanthosine [cytosol]

108. L-arabinose transport via proton symport (periplasm)
   L-Arabinose [periplasm] + H+ [periplasm] <-> L-Arabinose [cytosol] + H+ [cytosol]

109. L-arabinose transport via proton antiport (periplasm)
   L-Arabinose [cytosol] + H+ [periplasm] -> H+ [cytosol] + L-Arabinose [periplasm]
   Genes: WP_022976433.1

110. D-arabinose transport via proton symport (periplasm)
   H+ [periplasm] + D Arabinose [periplasm] -> H+ [cytosol] + D Arabinose [cytosol]
   Genes: WP_022975786.1

111. D-arabinose transport via proton antiport (periplasm)
   H+ [periplasm] + D Arabinose [cytosol] -> H+ [cytosol] + D Arabinose [periplasm]
   Genes: WP_022976433.1 or WP_022978011.1

112. H+/K+ gastric/non-gastric P-ATPase and ABC ATPase (periplasm), EC 3.6.3.12
   ATP [cytosol] + H2O [cytosol] + Potassium [periplasm] -> ADP [cytosol] + Potassium [cytosol] + Phosphate [cytosol] + H+ [periplasm]
   Genes: WP_022975828.1 and WP_022975830.1 and WP_028475176.1

113. Ammonium transport out via K+ antiport (periplasm)
   Potassium [cytosol] + Ammonium [periplasm] -> Ammonium [cytosol] + Potassium [periplasm]
   Genes: WP_022978476.1

114. Melibiose transport in via symport (periplasm)
   H+ [periplasm] + Melibiose [periplasm] -> H+ [cytosol] + Melibiose [cytosol]

115. Melibiose transport in via antiport (periplasm)
   Melibiose [cytosol] + H+ [periplasm] -> H+ [cytosol] + Melibiose [periplasm]
   Genes: WP_022976433.1

116. Succinate transport via proton symport (2 H) (periplasm)
   2 H+ [periplasm] + Succinate [periplasm] -> 2 H+ [cytosol] + Succinate [cytosol]
   Genes: WP_022976473.1

117. Succinate transport out via proton antiport (periplasm)
   Succinate [cytosol] + H+ [periplasm] -> H+ [cytosol] + Succinate [periplasm]

118. L-threonine efflux transport via proton antiport (periplasm)
   L-Threonine [cytosol] + H+ [periplasm] -> H+ [cytosol] + L-Threonine [periplasm]
   Genes: WP_022975206.1 or WP_022978141.1

119. L-threonine reversible transport via proton symport (periplasm)
   H+ [periplasm] + L-Threonine [periplasm] <-> H+ [cytosol] + L-Threonine [cytosol]